Pentose phosphate pathway in Ureaplasma parvum serovar 3 str ATCC 27815
Subsystem of AGORA2 Ureaplasma parvum serovar 3 str ATCC 27815, a genome-scale metabolic model of Ureaplasma parvum serovar 3 str ATCC 27815, version 2.01. It holds 9 reactions and 8 genes.

reaction | equation | compartment | EC | gene rule | PMID
2-Deoxy-D-ribose-5-phosphate acetaldehyde-lyase | 2-deoxy-D-ribose 5-phosphate(2-) <=> Acetaldehyde + Glyceraldehyde 3-phosphate | cytosol | 4.1.2.4 | deoC [UPA3_RS03115] | -
Transaldolase | Glyceraldehyde 3-phosphate + Sedoheptulose 7-phosphate <=> D-Erythrose 4-phosphate + D-Fructose 6-phosphate | cytosol | 2.2.1.2 | - | -
Sedoheptulose 1,7-bisphosphate D-glyceraldehyde-3-phosphate-lyase | Sedoheptulose 1,7-bisphosphate <=> Dihydroxyacetone phosphate + D-Erythrose 4-phosphate | cytosol | 4.1.2.13 | fba [UPA3_RS03175] | -
Transketolase | D-Erythrose 4-phosphate + D-xylulose 5-phosphate(2-) <=> D-Fructose 6-phosphate + Glyceraldehyde 3-phosphate | cytosol | 2.2.1.1 | 505682.4.596_42.peg | -
Transketolase | alpha-D-Ribose 5-phosphate + D-xylulose 5-phosphate(2-) <=> Glyceraldehyde 3-phosphate + Sedoheptulose 7-phosphate | cytosol | 2.2.1.1 | 505682.4.596_42.peg | -
ATPSedoheptulose 7-phosphate 1-phosphotransferase | ATP + Sedoheptulose 7-phosphate => ADP + H+ + Sedoheptulose 1,7-bisphosphate | cytosol | 2.7.1.11 | UPA3_RS00970 or UPA3_RS00450 | -
Phosphoribosylpyrophosphate Synthetase | ATP + alpha-D-Ribose 5-phosphate <=> AMP + H+ + 5-Phospho-alpha-D-ribose 1-diphosphate | cytosol | 2.7.6.1 | UPA3_RS01005 [WP_010891707.1] or UPA3_RS01005 | -
Ribose-5-Phosphate Isomerase | alpha-D-Ribose 5-phosphate <=> D-ribulose 5-phosphate(2-) | cytosol | 5.3.1.6 | UPA3_RS00040 | -
Ribulose 5-Phosphate 3-Epimerase | D-ribulose 5-phosphate(2-) <=> D-xylulose 5-phosphate(2-) | cytosol | 5.1.3.1 | UPA3_RS02380 | -

Genes: deoC, fba, UPA3_RS00970, UPA3_RS00450, UPA3_RS01005, UPA3_RS02380, UPA3_RS00040, 505682.4.596_42.peg